One subsystem of Path2Models BMID000000140532, a genome-scale metabolic model of Beijerinckia indica subsp. indica (strain ATCC 9039 / DSM 1715 / NCIB 8712): 8 reactions and 11 genes.
The model assigns no subsystems; reactions are grouped by the KEGG pathway of their KEGG reaction, so a group may be only a fragment of its pathway. Arrows are two-way because the pipeline did not curate directions.

1. (S)-3-Hydroxybutanoyl-CoA hydro-lyase, EC 4.2.1.-, 4.2.1.116, 4.2.1.17, 4.2.1.55
   H2O + crotonoyl-CoA(4-) <-> (S)-3-hydroxybutanoyl-CoA(4-)  (intracellular)
   Genes: Bind_0616

2. (S)-3-Hydroxybutanoyl-CoA:NAD+ oxidoreductase, EC 1.1.1.157, 1.1.1.211, 1.1.1.35
   H(+) + NADH(2-) + acetoacetyl-CoA(4-) <-> (S)-3-hydroxybutanoyl-CoA(4-) + NAD(+)  (intracellular)
   Genes: Bind_1755 or Bind_3269 or Bind_3102

3. 4-Trimethylammoniobutanal:NAD+ 1-oxidoreductase, EC 1.2.1.3, 1.2.1.47
   H2O + NAD(+) + 4-trimethylammoniobutanal <-> 2 H(+) + NADH(2-) + 4-(trimethylammonio)butanoate  (intracellular)
   Genes: Bind_2852

4. Acetyl-CoA:acetyl-CoA C-acetyltransferase, EC 2.3.1.16, 2.3.1.9
   CoA + acetoacetyl-CoA(4-) <-> 2 acetyl-CoA(4-)  (intracellular)
   Genes: Bind_0427 or Bind_3058

5. D-Lysine:2-oxocarboxylate aminotransferase, EC 2.6.1.21
   a 2-oxocarboxylate + D-lysinium(1+) <-> a D-amino acid + 6-amino-2-oxohexanoic acid zwitterion  (intracellular)
   Genes: Bind_1524

6. 2-Oxoadipate:lipoamde 2-oxidoreductase(decarboxylating and acceptor-succinylating), EC 1.2.4.2
   2 H(+) + 2-oxoadipate(2-) + Enzyme N6-(lipoyl)lysine <-> CO(2) + [Dihydrolipoyllysine-residue succinyltransferase] S-glutaryldihydrolipoyllysine  (intracellular)
   Genes: Bind_3607

7. Glutaryl-CoA:dihydrolipoamide S-succinyltransferase, EC 2.3.1.61
   dihydrolipoylprotein + glutaryl-CoA(5-) <-> CoA + [Dihydrolipoyllysine-residue succinyltransferase] S-glutaryldihydrolipoyllysine  (intracellular)
   Genes: Bind_3608

8. L-Lysine 2,3-aminomutase, EC 5.4.3.2
   L-lysinium(1+) <-> (3S)-3,6-diammoniohexanoate  (intracellular)
   Genes: Bind_3223

Genes: Bind_1755, Bind_3269, Bind_3102, Bind_0616, Bind_0427, Bind_3058, Bind_1524, Bind_3607, Bind_3223, Bind_2852, Bind_3608

Subsystem: Lysine degradation